Amino sugar and nucleotide sugar metabolism in Eubacterium sp. CAG:252
Subsystem of 1262887.0 (lanl/friendlyNets), a genome-scale metabolic model of Eubacterium sp. CAG:252. It holds 8 reactions and 6 genes.
The model file names no subsystems; reactions are grouped by the subsystem or pathway that their identifiers have in BiGG, VMH, KEGG or MetaCyc, so a group may be only a fragment of its pathway.

- CDP-glucose -> CDP-4-dehydro-6-deoxy-D-glucose + H2O in the cytosol. CDPglucose 4,6-hydro-lyase (EC 4.2.1.45), encoded by CDB68011.1.
- NADP + UDP-MurNAc <-> UDP-N-acetylglucosamine enolpyruvate + NADPH + H+ in the cytosol. UDP-N-acetylmuramate:NADP+ oxidoreductase (EC 1.1.1.158, 1.3.1.98), encoded by CDB69284.1.
- D-Glucosamine1-phosphate + Acetyl-CoA -> N-Acetyl-D-glucosamine1-phosphate + CoA + H+ in the cytosol. Acetyl-CoA:D-glucosamine-1-phosphate N-acetyltransferase (EC 2.3.1.157), encoded by CDB68018.1.
- UTP + N-Acetyl-D-glucosamine1-phosphate -> PPi + UDP-N-acetylglucosamine in the cytosol. UTP:N-acetyl-alpha-D-glucosamine-1-phosphate uridylyltransferase (EC 2.7.7.23), encoded by CDB68018.1 or CDB68070.1.
- UDP-N-acetylglucosamine + Phosphoenolpyruvate -> Phosphate + UDP-N-acetylglucosamine enolpyruvate in the cytosol. Phosphoenolpyruvate:UDP-N-acetyl-D-glucosamine 1-carboxyvinyl-transferase (EC 2.5.1.7), encoded by CDB69256.1.
- UDP-N-acetylglucosamine -> UDP-N-acetyl-D-galactosamine in the cytosol. UDP-N-acetyl-D-glucosamine 4-epimerase (EC 5.1.3.2, 5.1.3.7), no gene assigned.
- UDP-N-acetylglucosamine -> UDP-N-acetyl-D-mannosamine in the cytosol. UDP-N-acetyl-D-glucosamine 2-epimerase (EC 5.1.3.14), no gene assigned.
- D-Glucosamine1-phosphate <-> D-Glucosamine phosphate in the cytosol. D-Glucosamine 1-phosphate 1,6-phosphomutase (EC 5.4.2.10), encoded by CDB67276.1.

Genes: CDB68011.1, CDB69284.1, CDB69256.1, CDB68018.1, CDB67276.1, CDB68070.1